# Monobactam biosynthesis - Glutamicibacter sp. M10
KEGG pathway glm00261
Organism: Glutamicibacter sp. M10 (Prokaryotes > Bacteria > Actinomycetota > Glutamicibacter)
The steps and any description are KEGG's general ones. This genome's genes are matched to them by orthology.
Only part of this genome's gene assignments is listed here.
Class: Metabolism > Biosynthesis of other secondary metabolites

Reactions
(2S,4S)-4-Hydroxy-2,3,4,5-tetrahydrodipicolinate => 2,3,4,5-Tetrahydrodipicolinate. 2,3,4,5-Tetrahydrodipicolinate + NAD+ + H2O <=> (2S,4S)-4-Hydroxy-2,3,4,5-tetrahydrodipicolinate + NADH + H+ (R04198, EC 1.17.1.8). Catalysed by 4-hydroxy-tetrahydrodipicolinate reductase: dapB (N6V40_14700).
(2S,4S)-4-Hydroxy-2,3,4,5-tetrahydrodipicolinate => 2,3,4,5-Tetrahydrodipicolinate. 2,3,4,5-Tetrahydrodipicolinate + NADP+ + H2O <=> (2S,4S)-4-Hydroxy-2,3,4,5-tetrahydrodipicolinate + NADPH + H+ (R04199, EC 1.17.1.8). Catalysed by 4-hydroxy-tetrahydrodipicolinate reductase: dapB.

Other genes on the map
asd (N6V40_07710): aspartate-semialdehyde dehydrogenase [K00133; EC 1.2.1.11]
